AGORA2 Escherichia coli DEC3C: Ascorbate and aldarate metabolism
Organism: Escherichia coli DEC3C
8 reactions and 12 genes.

- 2-Dehydro-3-deoxy-L-pentonate => 2,5-Dioxopentanoate + H2O in the cytosol. 2-Dehydro-3-deoxy-L-arabinonate hydro-lyase (EC 4.2.1.43), encoded by WP_000169624.1 or WP_000048190.1 or BC35_RS11345 or BC35_RS11265.
- L-ascorbate-6-phosphate + H2O => 3-keto-L-gulonate-6-phosphate + H+ in the cytosol. L-ascorbate 6-phosphate lactonase (EC 3.1.1.-), encoded by BC35_RS00325.
- D-Galactarate => 5-Dehydro-4-deoxy-D-glucarate + H2O in the cytosol. galactarate dehydratase (EC 4.2.1.42), encoded by BC35_RS05980 or (WP_001226597.1 or BC35_RS02410).
- 5-Dehydro-4-deoxy-D-glucarate => 2-Hydroxy-3-oxopropanoate + Pyruvate in the cytosol. 5-dehydro-4-deoxyglucarate aldolase (EC 4.1.2.20), encoded by BC35_RS05990.
- 2-Hydroxy-3-oxopropanoate + Pyruvate <=> 2-Dehydro-3-deoxy-D-glucarate in the cytosol. 2-dehydro-3-deoxyglucarate aldolase (EC 4.1.2.20), encoded by BC35_RS05990.
- D-glucarate(2-) => 5-Dehydro-4-deoxy-D-glucarate + H2O in the cytosol. glucarate dehydratase (EC 4.2.1.40), encoded by BC35_RS07700 or WP_000098255.1.
- D-glucarate(2-) => 2-Dehydro-3-deoxy-D-glucarate + H2O in the cytosol. D-glucarate hydro-lyase (EC 4.2.1.40), encoded by BC35_RS07700 or WP_000098255.1.
- L-gulono-1,4-lactone + H2O <=> L-gulonate + H+ in the cytosol. L-Gulono-1,4-lactone lactonohydrolase, encoded by WP_000635546.1.